One subsystem of blankName (saracardoso/Metabolic_Models), a genome-scale metabolic model of Homo sapiens: 62 reactions and 18 genes.

1. MAR03925, EC 1.5.1.34
   dihydrobiopterin + H+ + NADH <=> NAD+ + tetrahydrobiopterin  (cytosol)
   Genes: QDPR
   Evidence: PMID 7317032
   KEGG R01793; MetaNetX MNXR107172, MNXR97436

2. MAR04654, EC 1.5.1.3
   folate + NADH <=> dihydrofolate + NAD+  (cytosol)
   Genes: DHFR2 or DHFR
   Evidence: PMID 15153070, 1631094, 6882460
   KEGG R02235; MetaNetX MNXR97399

3. MAR04332, EC 1.5.1.3
   dihydrofolate + H+ + NADH <=> NAD+ + THF  (cytosol)
   Genes: DHFR2 or DHFR
   Evidence: PMID 15153070, 1631094, 6882460
   KEGG R00936; MetaNetX MNXR97402

4. MAR03972
   formaldehyde + THF => 5,10-methylene-THF + H2O  (cytosol)
   KEGG R09093 Closed in the default model.

5. MAR04442, EC 1.5.1.5
   5,10-methenyl-THF + NADPH <=> 5,10-methylene-THF + NADP+  (cytosol)
   Genes: MTHFD1
   Evidence: PMID 12937168, 14597174, 15033905, 16171773, 23838, 3053686, 8218174
   KEGG R01220; MetaNetX MNXR101749

6. MAR04446, EC 1.5.1.20
   5,10-methylene-THF + 2 H+ + NADPH => 5-methyl-THF + NADP+  (cytosol)
   Genes: MTHFR
   Evidence: PMID 7920641
   KEGG R01224; MetaNetX MNXR101752

7. MAR04448, EC 1.5.1.20
   5,10-methylene-THF + 2 H+ + NADH => 5-methyl-THF + NAD+  (cytosol)
   Genes: MTHFR
   Evidence: PMID 1119805, 2383427
   KEGG R07168; MetaNetX MNXR101751

8. MAR08144, EC 1.5.1.5
   5,10-methenyl-THF + NADH <=> 5,10-methylene-THF + NAD+  (cytosol)
   Genes: MTHFD1
   KEGG R01218; MetaNetX MNXR101750

9. MAR04333, EC 1.5.1.3
   dihydrofolate + H+ + NADPH <=> NADP+ + THF  (cytosol)
   Genes: DHFR2 or DHFR
   Evidence: PMID 15153070, 16171773, 1631094, 6882460, 962851
   KEGG R00939; MetaNetX MNXR97401

10. MAR04338, EC 3.5.4.9, 6.3.4.3
   ATP + formate + THF => 10-formyl-THF + ADP + Pi  (cytosol)
   Genes: MTHFD1
   Evidence: PMID 12024029, 16171773, 3053686
   KEGG R00943; MetaNetX MNXR99672

11. MAR04336, EC 1.5.1.6
   10-formyl-THF + H2O + NADP+ => CO2 + H+ + NADPH + THF  (cytosol)
   Genes: ALDH1L2 or ALDH1L1
   Evidence: PMID 10204077, 12065246, 2733692, 3196754
   KEGG R00941; MetaNetX MNXR99670 Closed in the default model.

12. MAR08108, EC 6.3.2.17
   4 ATP + 4 glutamate + THF => 4 ADP + 4 H+ + pentaglutamyl-folate(THF) + 4 Pi  (cytosol)
   Genes: FPGS
   MetaNetX MNXR99625

13. MAR08109, EC 6.3.2.17
   ATP + glutamate + pentaglutamyl-folate(THF) => ADP + H+ + hexaglutamyl-folate(THF) + Pi  (cytosol)
   Genes: FPGS
   MetaNetX MNXR99626

14. MAR08110, EC 6.3.2.17
   ATP + glutamate + hexaglutamyl-folate(THF) => ADP + H+ + heptaglutamyl-folate(THF) + Pi  (cytosol)
   Genes: FPGS
   MetaNetX MNXR99627

15. MAR04503, EC 3.5.4.9
   10-formyl-THF + H+ <=> 5,10-methenyl-THF + H2O  (cytosol)
   Genes: MTHFD1
   Evidence: PMID 12937168, 16171773, 3053686
   KEGG R01655; MetaNetX MNXR101748

16. MAR03929, EC 4.3.1.4
   5,10-methenyl-THF + NH3 <=> 5-formiminotetrahydrofolate + H+  (cytosol)
   Genes: FTCD
   Evidence: PMID 10673422, 10773664, 14697341, 15272307, 7050870
   KEGG R02302; MetaNetX MNXR99667

17. MAR07908, EC 6.3.2.17
   10-formyl-THF + 4 ATP + 4 glutamate => 10-formyl-THF-glu(5) + 4 ADP + 4 H+ + 4 Pi  (cytosol)
   Genes: FPGS
   KEGG R01654; MetaNetX MNXR99631

18. MAR07910, EC 6.3.2.17
   10-formyl-THF-glu(5) + ATP + glutamate => 10-formyl-THF-glu(6) + ADP + H+ + Pi  (cytosol)
   Genes: FPGS
   MetaNetX MNXR99632

19. MAR07912, EC 6.3.2.17
   10-formyl-THF-glu(6) + ATP + glutamate => 10-formyl-THF-glu(7) + ADP + H+ + Pi  (cytosol)
   Genes: FPGS
   MetaNetX MNXR99624

20. MAR04655, EC 1.5.1.3
   folate + NADPH <=> dihydrofolate + NADP+  (cytosol)
   Genes: DHFR2 or DHFR
   Evidence: PMID 15153070, 16171773, 1631094, 4396284, 6882460, 962851
   KEGG R02236; MetaNetX MNXR97400

21. MAR08105, EC 6.3.2.17
   4 ATP + dihydrofolate + 4 glutamate => 4 ADP + 4 H+ + pentaglutamyl-folate(DHF) + 4 Pi  (cytosol)
   Genes: FPGS
   MetaNetX MNXR99628

22. MAR08106, EC 6.3.2.17
   ATP + glutamate + pentaglutamyl-folate(DHF) => ADP + H+ + hexaglutamyl-folate(DHF) + Pi  (cytosol)
   Genes: FPGS
   MetaNetX MNXR99629

23. MAR08107, EC 6.3.2.17
   ATP + glutamate + hexaglutamyl-folate(DHF) => ADP + H+ + heptaglutamyl-folate(DHF) + Pi  (cytosol)
   Genes: FPGS
   MetaNetX MNXR99630

24. MAR04656, EC 1.5.1.3
   folate + NADPH => dihydrofolate + NADP+  (mitochondria)
   Genes: DHFR2 or DHFR
   Evidence: PMID 15153070, 16171773, 1631094, 4396284, 6882460, 962851
   KEGG R02236; MetaNetX MNXR97400

25. MAR04335, EC 1.5.1.3
   dihydrofolate + H+ + NADPH <=> NADP+ + THF  (mitochondria)
   Genes: DHFR2 or DHFR
   Evidence: PMID 15153070, 16171773, 1631094, 6882460, 962851
   KEGG R00939; MetaNetX MNXR97401

26. MAR03923, EC 1.8.1.4, 2.1.2.10
   glycine + NAD+ + THF => 5,10-methylene-THF + CO2 + H+ + NADH + NH3  (mitochondria)
   Genes: DLD and GCSH and AMT and GLDC
   Evidence: PMID 7916605
   KEGG R01221; MetaNetX MNXR100330

27. MAR04440, EC 1.5.1.15
   5,10-methenyl-THF + NADH <=> 5,10-methylene-THF + NAD+  (mitochondria)
   Genes: MTHFD2 or MTHFD2L
   Evidence: PMID 12024029, 1392622, 16171773, 3258307, 8218174
   KEGG R01218; MetaNetX MNXR101750

28. MAR04444, EC 1.5.1.5
   5,10-methenyl-THF + NADPH <=> 5,10-methylene-THF + NADP+  (mitochondria)
   Genes: MTHFD2 or MTHFD1 or MTHFD1L
   Evidence: PMID 12937168, 14597174, 15033905, 16171773, 23838, 3053686, 8218174
   KEGG R01220; MetaNetX MNXR101749

29. MAR04340, EC 3.5.4.9, 6.3.4.3
   ATP + formate + THF => 10-formyl-THF + ADP + Pi  (mitochondria)
   Genes: MTHFD2 or MTHFD1L or MTHFD2L
   Evidence: PMID 12024029, 16171773, 3053686
   KEGG R00943; MetaNetX MNXR99672

30. MAR04505, EC 3.5.4.9
   10-formyl-THF + H+ <=> 5,10-methenyl-THF + H2O  (mitochondria)
   Genes: MTHFD2 or MTHFD1L or MTHFD2L
   Evidence: PMID 12937168, 16171773, 3053686
   KEGG R01655; MetaNetX MNXR101748

31. MAR04665, EC 2.1.2.10
   5,10-methenyl-THF + H2O => 5-formyl-THF + H+  (mitochondria)
   Genes: DLD and GCSH and AMT and GLDC
   Evidence: PMID 7916605
   KEGG R02300; MetaNetX MNXR99614

32. MAR04666, EC 6.3.3.2
   5-formyl-THF + ATP => 5,10-methenyl-THF + ADP + Pi  (mitochondria)
   Genes: MTHFS
   Evidence: PMID 12207015, 12764149, 8522195
   KEGG R02301; MetaNetX MNXR99668

33. MAR07909, EC 6.3.2.17
   10-formyl-THF + 4 ATP + 4 glutamate => 10-formyl-THF-glu(5) + 4 ADP + 4 H+ + 4 Pi  (mitochondria)
   Genes: FPGS
   KEGG R01654; MetaNetX MNXR99631

34. MAR07911, EC 6.3.2.17
   10-formyl-THF-glu(5) + ATP + glutamate => 10-formyl-THF-glu(6) + ADP + H+ + Pi  (mitochondria)
   Genes: FPGS
   MetaNetX MNXR99632

35. MAR07913, EC 6.3.2.17
   10-formyl-THF-glu(6) + ATP + glutamate => 10-formyl-THF-glu(7) + ADP + H+ + Pi  (mitochondria)
   Genes: FPGS
   MetaNetX MNXR99646

36. MAR08115, EC 6.3.2.17
   4 ATP + 4 glutamate + THF => 4 ADP + 4 H+ + pentaglutamyl-folate(THF) + 4 Pi  (mitochondria)
   Genes: FPGS
   MetaNetX MNXR99646

37. MAR08116, EC 6.3.2.17
   ATP + glutamate + pentaglutamyl-folate(THF) => ADP + H+ + hexaglutamyl-folate(THF) + Pi  (mitochondria)
   Genes: FPGS
   MetaNetX MNXR99626

38. MAR08117, EC 6.3.2.17
   ATP + glutamate + hexaglutamyl-folate(THF) => ADP + H+ + heptaglutamyl-folate(THF) + Pi  (mitochondria)
   Genes: FPGS
   MetaNetX MNXR99627

39. MAR08112, EC 6.3.2.17
   4 ATP + dihydrofolate + 4 glutamate => 4 ADP + 4 H+ + pentaglutamyl-folate(DHF) + 4 Pi  (mitochondria)
   Genes: FPGS
   MetaNetX MNXR99628

40. MAR08113, EC 6.3.2.17
   ATP + glutamate + pentaglutamyl-folate(DHF) => ADP + H+ + hexaglutamyl-folate(DHF) + Pi  (mitochondria)
   Genes: FPGS
   MetaNetX MNXR99629

41. MAR08114, EC 6.3.2.17
   ATP + glutamate + hexaglutamyl-folate(DHF) => ADP + H+ + heptaglutamyl-folate(DHF) + Pi  (mitochondria)
   Genes: FPGS
   MetaNetX MNXR99630

42. MAR09726, EC 2.1.2.5
   5-formyl-THF + glutamate => H+ + THF + N-formyl-L-glutamate  (cytosol)
   Genes: FTCD
   KEGG R03189; MetaNetX MNXR100282

43. MAR07922, EC 3.4.19.9
   10-formyl-THF-glu(7) + H2O => 10-formyl-THF-glu(6) + glutamate  (extracellular)
   Genes: GGH

44. MAR07921, EC 3.4.19.9
   10-formyl-THF-glu(6) + H2O => 10-formyl-THF-glu(5) + glutamate  (extracellular)
   Genes: GGH

45. MAR07920, EC 3.4.19.9
   10-formyl-THF-glu(5) + 4 H2O => 10-formyl-THF + 4 glutamate  (extracellular)
   Genes: GGH

46. MAR07925, EC 3.4.19.9
   10-formyl-THF-glu(7) + H2O => 10-formyl-THF-glu(6) + glutamate  (lysosome)
   Genes: GGH

47. MAR07919, EC 3.4.19.9
   10-formyl-THF-glu(6) + H2O => 10-formyl-THF-glu(5) + glutamate  (lysosome)
   Genes: GGH

48. MAR07916, EC 3.4.19.9
   10-formyl-THF-glu(5) + 4 H2O => 10-formyl-THF + 4 glutamate  (lysosome)
   Genes: GGH

49. MAR08139, EC 3.4.19.9
   H2O + heptaglutamyl-folate(DHF) => glutamate + hexaglutamyl-folate(DHF)  (extracellular)
   Genes: GGH

50. MAR08135, EC 3.4.19.9
   H2O + hexaglutamyl-folate(DHF) => glutamate + pentaglutamyl-folate(DHF)  (extracellular)
   Genes: GGH

51. MAR08129, EC 3.4.19.9
   4 H2O + pentaglutamyl-folate(DHF) => dihydrofolate + 4 glutamate  (extracellular)
   Genes: GGH

52. MAR08140, EC 3.4.19.9
   H2O + heptaglutamyl-folate(DHF) => glutamate + hexaglutamyl-folate(DHF)  (lysosome)
   Genes: GGH

53. MAR08136, EC 3.4.19.9
   H2O + hexaglutamyl-folate(DHF) => glutamate + pentaglutamyl-folate(DHF)  (lysosome)
   Genes: GGH

54. MAR08130, EC 3.4.19.9
   4 H2O + pentaglutamyl-folate(DHF) => dihydrofolate + 4 glutamate  (lysosome)
   Genes: GGH

55. MAR08141, EC 3.4.19.9
   H2O + heptaglutamyl-folate(THF) => glutamate + hexaglutamyl-folate(THF)  (extracellular)
   Genes: GGH

56. MAR08137, EC 3.4.19.9
   H2O + hexaglutamyl-folate(THF) => glutamate + pentaglutamyl-folate(THF)  (extracellular)
   Genes: GGH

57. MAR08132, EC 3.4.19.9
   4 H2O + pentaglutamyl-folate(THF) => 4 glutamate + THF  (extracellular)
   Genes: GGH
   KEGG R04242

58. MAR08142, EC 3.4.19.9
   H2O + heptaglutamyl-folate(THF) => glutamate + hexaglutamyl-folate(THF)  (lysosome)
   Genes: GGH

59. MAR08138, EC 3.4.19.9
   H2O + hexaglutamyl-folate(THF) => glutamate + pentaglutamyl-folate(THF)  (lysosome)
   Genes: GGH

60. MAR08133, EC 3.4.19.9
   4 H2O + pentaglutamyl-folate(THF) => 4 glutamate + THF  (lysosome)
   Genes: GGH
   KEGG R04242

61. MAR08143, EC 6.3.3.2
   5-formyl-THF + ATP => 5,10-methenyl-THF + ADP + Pi  (cytosol)
   Genes: MTHFS
   KEGG R02301; MetaNetX MNXR99672

62. MAR08758, EC 1.5.1.6
   formate + NAD+ => CO2 + NADH  (cytosol)
   Genes: ALDH1L2 or ALDH1L1
   Rhea 15986, 15985; KEGG R00519; MetaNetX MNXR99501 Closed in the default model.

Subsystem: Folate metabolism